One subsystem of bin34.mdl (vicru93/Community-scale-metabolic-modelling-in-AD), a genome-scale metabolic model of an organism or community that the file does not name: 9 reactions and 4 genes.
The model file names no subsystems; reactions are grouped by the subsystem or pathway that their identifiers have in BiGG, VMH, KEGG or MetaCyc, so a group may be only a fragment of its pathway.

reaction | equation | compartment | EC | gene rule | PMID
Carbon-dioxide:ammonia ligase (ADP-forming,carbamate-phosphorylating) | H2O + 2 ATP + CO2 + NH3 -> 2 ADP + Phosphate + 3 H+ + Carbamoylphosphate | cytosol | 6.3.4.16 | bin34.fa_assembly.RAST.CDS.430 and bin34.fa_assembly.RAST.CDS.430_mRNA | -
L-Aspartate ammonia-lyase | L-Aspartate <-> NH3 + Fumarate | cytosol | 3.5.1.38, 4.3.1.1 | bin34.fa_assembly.RAST.CDS.814 and bin34.fa_assembly.RAST.CDS.814_mRNA | -
L-Aspartate:ammonia ligase (AMP-forming) | ATP + NH3 + L-Aspartate -> PPi + AMP + 2 H+ + L-Asparagine | cytosol | 6.3.5.4, 6.3.1.1 | - | -
L-glutamine:D-fructose-6-phosphate isomerase (deaminating) | L-Glutamine + D-fructose-6-phosphate -> D-Glucosamine phosphate + L-Glutamate | cytosol | 2.6.1.16 | - | -
L-Alanine:2-oxoglutarate aminotransferase | Pyruvate + L-Glutamate -> 2-Oxoglutarate + L-Alanine | cytosol | 2.6.1.2 | - | -
L-Glutamate:NAD+ oxidoreductase (deaminating) | NADH + NH3 + 2-Oxoglutarate + H+ -> H2O + NAD + L-Glutamate | cytosol | 1.4.1.3, 1.4.1.4, 1.4.1.2 | - | -
(S)-1-pyrroline-5-carboxylate:NAD+ oxidoreductase | NADH + L-Glutamate + H+ -> 2 H2O + NAD + 1-Pyrroline-5-carboxylate | cytosol | 1.5.1.12 | - | -
L-Citrulline:L-aspartate ligase (AMP-forming) | ATP + L-Aspartate + Citrulline -> PPi + AMP + 2 H+ + L-Argininosuccinate | cytosol | 6.3.4.5 | - | -
2-(Nomega-L-arginino)succinate arginine-lyase (fumarate-forming) | L-Argininosuccinate -> L-Arginine + Fumarate | cytosol | 4.3.2.1 | - | -

Genes: bin34.fa_assembly.RAST.CDS.430, bin34.fa_assembly.RAST.CDS.430_mRNA, bin34.fa_assembly.RAST.CDS.814, bin34.fa_assembly.RAST.CDS.814_mRNA

Subsystem: Alanine, aspartate and glutamate metabolism